One subsystem of output_orthofinder_from_UTI89 (PaulineGHG/aucomana), a genome-scale metabolic model of an organism or community that the file does not name: 3 reactions and 20 genes.

- nitrate + 2 a reduced [NapC protein] + 2 H+ => H2O + 2 an oxidized [NapC protein] + nitrite in the extracellular. cytochrome c-type protein TorY, encoded by (ECIAI1_2288) or (ECIAI1_1469) or (ECIAI1_1471) or (ECIAI1_2290) or (ECIAI1_1248) or (ECIAI1_1250) or (ECIAI1_2289) or (ECIAI1_1249) or (ECIAI1_1247) or (ECIAI1_1039) or (ECIAI1_1960) or (ECIAI1_1468) or (ECIAI1_2286) or (ECIAI1_2285) or (ECIAI1_2284) or (ECIAI1_1470).
- an ubiquinol [cytosol] + 2 an oxidized [NapC protein] [extracellular] => a ubiquinone [cytosol] + 2 H+ [extracellular] + 2 a reduced [NapC protein] [extracellular]. ferredoxin-type protein, subunit of nitrate reductase, periplasmic, encoded by ECIAI1_2288.
- a ubiquinone + sn-glycerol 3-phosphate => an ubiquinol + glycerone phosphate in the cytosol. sn-glycerol 3-phosphate:ubiquinone oxidoreductase, encoded by (ECIAI1_2321) or (ECIAI1_2319) or (ECIAI1_2320) or (ECIAI1_3569).

Subsystem: nitrate reduction X (dissimilatory, periplasmic)